One subsystem of Lactobacillus plantarum strain Nizo3892 (Tjmoutinho/Lactobacillus), a genome-scale metabolic model of Lactiplantibacillus plantarum: 11 reactions and 17 genes.
The model file names no subsystems; reactions are grouped by the subsystem or pathway that their identifiers have in BiGG, VMH, KEGG or MetaCyc, so a group may be only a fragment of its pathway.

1. ATP:alpha-D-glucose-1-phosphate adenylyltransferase, EC 2.7.7.27
   ATP + Glucose-1-phosphate <-> PPi + ADPglucose  (cytosol)
   Genes: 1590_._225_._peg_._1125 and 1590_._225_._peg_._1126

2. alpha,alpha-Trehalose:orthophosphate beta-D-glucosyltransferase, EC 2.4.1.64
   Phosphate + TRHL <-> D-Glucose + beta-D-Glucose 1-phosphate  (cytosol)
   Genes: 1590_._225_._peg_._1282 or 1590_._225_._peg_._400

3. Maltose:phosphate 1-beta-D-glucosyltransferase, EC 2.4.1.8
   Phosphate + Maltose <-> D-Glucose + beta-D-Glucose 1-phosphate  (cytosol)
   Genes: 1590_._225_._peg_._1282 or 1590_._225_._peg_._400

4. alpha,alpha-Trehalose-6-phosphate phosphoglucohydrolase, EC 3.2.1.122, 3.2.1.93
   H2O + Trehalose 6-phosphate <-> D-Glucose + D-glucose-6-phosphate  (cytosol)
   Genes: 1590_._225_._peg_._1349

5. Maltodextrin glucosidase (maltotriose), EC 2.4.1.8, 3.2.1.20
   H2O + Amylotriose <-> D-Glucose + Maltose  (cytosol)
   Genes: 1590_._225_._peg_._1051 or 1590_._225_._peg_._1275 or 1590_._225_._peg_._1291 or 1590_._225_._peg_._1294

6. maltose glucohydrolase, EC 3.2.1.20
   H2O + Maltose -> 2 D-Glucose  (cytosol)
   Genes: (1590_._225_._peg_._1051 or 1590_._225_._peg_._1275 or 1590_._225_._peg_._1291 or 1590_._225_._peg_._1294) or 1590_._225_._peg_._2911 or 1590_._225_._peg_._1055

7. beta-D-Glucose 1-phosphate 1,6-phosphomutase, EC 5.4.2.6
   beta-D-Glucose 1-phosphate <-> beta-D-Glucose 6-phosphate  (cytosol)
   Genes: (1590_._225_._peg_._1133 or 1590_._225_._peg_._1182) or (1590_._225_._peg_._1133 or 1590_._225_._peg_._1182)

8. cellobiose glucohydrolase, EC 3.2.1.21
   H2O + CELB -> 2 beta-D-Glucose  (cytosol)
   Genes: 1590_._225_._peg_._1053

9. 3-phospho-D-glyceroyl-phosphate:alpha-D-glucose-1-phosphate 6-phosphotransferase, EC 2.7.1.106
   H+ + Glucose-1-phosphate + 1,3-Bisphospho-D-glycerate <-> 3-Phosphoglycerate + alpha-D-glucose-1,6-biphosphate  (cytosol)
   Genes: 1590_._225_._peg_._552

10. Maltose-6'-phosphate 6-phosphoglucohydrolase, EC 3.2.1.122
   H2O + maltose-6-phosphate -> D-Glucose + D-glucose-6-phosphate  (cytosol)
   Genes: 1590_._225_._peg_._1042 or 1590_._225_._peg_._1046

11. cellobiose glucohydrolase, EC 3.2.1.21, 3.2.1.74
   H2O + CELB -> 2 D-Glucose  (cytosol)
   Genes: 1590_._225_._peg_._1053

Subsystem: Starch and sucrose metabolism